Porphyrin and chlorophyll metabolism in Bacillus subtilis subsp. subtilis str. 168
Subsystem of Mergem of iYO844 translated to bigg (mergem v1.1.0) (felipeg210303/B.-subtilis-FBA), a genome-scale metabolic model of Bacillus subtilis subsp. subtilis str. 168. It holds 3 reactions and 5 genes.
The model file names no subsystems; reactions are grouped by the subsystem or pathway that their identifiers have in BiGG, VMH, KEGG or MetaCyc, so a group may be only a fragment of its pathway.

1. Coproporphyrinogen oxidase (O2 required), EC 1.3.3.3
   Coproporphyrinogen III + 2 H+ + O2 -> 2 CO2 + 2 H2O + Protoporphyrinogen IX  (cytosol)
   Genes: hemN [BSU25500] or hemZ [BSU09840]
   Rhea 18257, 18258; KEGG R03220; MetaNetX MNXR96880

2. Glutamate-1-semialdehyde aminotransferase, EC 5.4.3.8
   L-Glutamate 1-semialdehyde -> 5-Amino-4-oxopentanoate  (cytosol)
   Genes: hemL [BSU28120] or gsaB [BSU08710]
   Rhea 14265, 14267; KEGG R02272; MetaNetX MNXR99850

3. Glutamyl-tRNA synthetase, EC 6.1.1.17, 6.1.1.24
   ATP + L-Glutamate + TRNA (Glu) -> AMP + L-Glutamyl-tRNA(Glu) + Diphosphate  (cytosol)
   Genes: gltX [BSU00920]
   KEGG R05578; MetaNetX MNXR100295